A KEGG organism pathway
Organism: Sulfurifustis variabilis (Prokaryotes > Bacteria > other Gammaproteobacteria > Sulfurifustis) (part 2 of 2)
Derived from the reference map by orthology, which does not show that the pathway is active here.

Reaction sequence 14:
7) 2-Methoxy-6-all-trans-polyprenyl-1,4-benzoquinol => 5-Methoxy-2-methyl-3-(all-trans-polyprenyl)benzene-1,4-diol. S-Adenosyl-L-methionine + 2-Methoxy-6-all-trans-polyprenyl-1,4-benzoquinol <=> S-Adenosyl-L-homocysteine + 5-Methoxy-2-methyl-3-(all-trans-polyprenyl)benzene-1,4-diol (R09737, EC 2.1.1.201). Catalysed by demethylmenaquinone methyltransferase / 2-methoxy-6-polyprenyl-1,4-benzoquinol methylase: SVA_0408.
8) 5-Methoxy-2-methyl-3-(all-trans-polyprenyl)benzene-1,4-diol => 3-Demethylubiquinol. 5-Methoxy-2-methyl-3-(all-trans-polyprenyl)benzene-1,4-diol + Reduced acceptor + Oxygen <=> 3-Demethylubiquinol + Acceptor + H2O (R12067, EC 1.14.99.60). Catalysed by 3-demethoxyubiquinol 3-hydroxylase: SVA_3418.
9) 3-Demethylubiquinol => Ubiquinol. S-Adenosyl-L-methionine + 3-Demethylubiquinol <=> S-Adenosyl-L-homocysteine + Ubiquinol (R12657, EC 2.1.1.64). Catalysed by 2-polyprenyl-6-hydroxyphenyl methylase / 3-demethylubiquinone-9 3-methyltransferase: SVA_2080.

Reaction sequence 15 (genes listed for only part of it):
1) GTP => 2,5-Diamino-6-(5-phospho-D-ribosylamino)pyrimidin-4(3H)-one. GTP + 4 H2O <=> Formate + 2,5-Diamino-6-(5-phospho-D-ribosylamino)pyrimidin-4(3H)-one + 2 Orthophosphate (R00425, EC 3.5.4.25). Catalysed by 3,4-dihydroxy 2-butanone 4-phosphate synthase / GTP cyclohydrolase II: SVA_2104.
2) 2,5-Diamino-6-(5-phospho-D-ribosylamino)pyrimidin-4(3H)-one => 5-Amino-6-(5'-phosphoribosylamino)uracil. 2,5-Diamino-6-(5-phospho-D-ribosylamino)pyrimidin-4(3H)-one + H2O <=> 5-Amino-6-(5'-phosphoribosylamino)uracil + Ammonia (R03459, EC 3.5.4.26). Catalysed by diaminohydroxyphosphoribosylaminopyrimidine deaminase / 5-amino-6-(5-phosphoribosylamino)uracil reductase: SVA_2108.
3) 5-Amino-6-(5'-phosphoribosylamino)uracil => 5-Amino-6-(5'-phospho-D-ribitylamino)uracil. 5-Amino-6-(5'-phospho-D-ribitylamino)uracil + NADP+ <=> 5-Amino-6-(5'-phosphoribosylamino)uracil + NADPH + H+ (R03458, EC 1.1.1.193). Catalysed by diaminohydroxyphosphoribosylaminopyrimidine deaminase / 5-amino-6-(5-phosphoribosylamino)uracil reductase: SVA_2108.
4) 5-Amino-6-(5'-phospho-D-ribitylamino)uracil => 5-Amino-6-(1-D-ribitylamino)uracil. Reaction R07280. No gene is listed for this step.
5) New starting compound: D-Ribulose 5-phosphate => L-3,4-Dihydroxybutan-2-one 4-phosphate. D-Ribulose 5-phosphate <=> L-3,4-Dihydroxybutan-2-one 4-phosphate + Formate (R07281, EC 4.1.99.12). Catalysed by 3,4-dihydroxy 2-butanone 4-phosphate synthase / GTP cyclohydrolase II: SVA_2104.
6) 5-Amino-6-(1-D-ribitylamino)uracil + L-3,4-Dihydroxybutan-2-one 4-phosphate => 6,7-Dimethyl-8-(D-ribityl)lumazine. 5-Amino-6-(1-D-ribitylamino)uracil + L-3,4-Dihydroxybutan-2-one 4-phosphate <=> 6,7-Dimethyl-8-(D-ribityl)lumazine + 2 H2O + Orthophosphate (R04457, EC 2.5.1.78). Catalysed by 6,7-dimethyl-8-ribityllumazine synthase: SVA_2103.
7) 6,7-Dimethyl-8-(D-ribityl)lumazine => Riboflavin. 2 6,7-Dimethyl-8-(D-ribityl)lumazine <=> Riboflavin + 5-Amino-6-(1-D-ribitylamino)uracil (R00066, EC 2.5.1.9). Catalysed by riboflavin synthase: SVA_2107.
8) Riboflavin => FMN. ATP + Riboflavin <=> ADP + FMN (R00549, EC 2.7.1.26). Catalysed by riboflavin kinase / FMN adenylyltransferase: SVA_1119.
9) FMN => FAD. ATP + FMN <=> Diphosphate + FAD (R00161, EC 2.7.7.2). Catalysed by riboflavin kinase / FMN adenylyltransferase: SVA_1119.

Reaction sequence 16 (genes listed for only part of it):
1) L-Glutamyl-tRNA(Glu) => (S)-4-Amino-5-oxopentanoate. Reaction R04109 (SVA_0570), as in step 2 of reaction sequence 1.
2) (S)-4-Amino-5-oxopentanoate => 5-Aminolevulinate. Reaction R02272 (SVA_3867), as in step 3 of reaction sequence 1.
3) 5-Aminolevulinate => Porphobilinogen. Reaction R00036 (SVA_0379), as in step 4 of reaction sequence 1.
4) Porphobilinogen => Hydroxymethylbilane. Reaction R00084 (SVA_0502), as in step 5 of reaction sequence 1.
5) Hydroxymethylbilane => Uroporphyrinogen III. Reaction R03165 (SVA_0501), as in step 6 of reaction sequence 1.
6) Uroporphyrinogen III => Coproporphyrinogen III. Reaction R03197 (SVA_0059), as in step 7 of reaction sequence 1.
7) Coproporphyrinogen III => Coproporphyrin III. Coproporphyrinogen III + 3 Oxygen <=> Coproporphyrin III + 3 Hydrogen peroxide (R04178, EC 1.3.3.15). Catalysed by protoporphyrinogen/coproporphyrinogen III oxidase: SVA_0810.
8) Coproporphyrin III => Fe-coproporphyrin III. Fe-coproporphyrin III + 2 H+ <=> Coproporphyrin III + Fe2+ (R11329, EC 4.99.1.9). Catalysed by protoporphyrin/coproporphyrin ferrochelatase: SVA_3864.
9) Fe-coproporphyrin III => Heme. Reaction R11522. No gene is listed for this step.

Reaction sequence 17:
1) Chorismate <=> 4-Hydroxybenzoate. Reaction R01302 (SVA_0099), as in step 1 of reaction sequence 14.
2) 4-Hydroxybenzoate + all-trans-Polyprenyl diphosphate => 4-Hydroxy-3-polyprenylbenzoate. Reaction R05000 (SVA_0100), as in step 2 of reaction sequence 14.
3) 4-Hydroxy-3-polyprenylbenzoate => 2-Polyprenylphenol. Reaction R04985 (SVA_0366), as in step 3 of reaction sequence 14.
4) 2-Polyprenylphenol => 2-Polyprenyl-6-hydroxyphenol. 2-Polyprenylphenol + Prephenate + Acceptor <=> 2-Polyprenyl-6-hydroxyphenol + Phenylpyruvate + CO2 + Reduced acceptor (R13439, EC 1.97.1.15). Catalysed by 2-(all-trans-polyprenyl)phenol 6-hydroxylase (prephenate) UbiU: SVA_0362; 2-(all-trans-polyprenyl)phenol 6-hydroxylase (prephenate) UbiV: SVA_0363.
5) 2-Polyprenyl-6-hydroxyphenol => 2-Polyprenyl-6-methoxyphenol. Reaction R08769 (SVA_2080), as in step 5 of reaction sequence 14.
6) 2-Polyprenyl-6-methoxyphenol => 2-Methoxy-6-all-trans-polyprenyl-1,4-benzoquinol. 2-Polyprenyl-6-methoxyphenol + Prephenate + Acceptor <=> 2-Methoxy-6-all-trans-polyprenyl-1,4-benzoquinol + Phenylpyruvate + CO2 + Reduced acceptor (R13440, EC 1.97.1.15). Catalysed by 2-(all-trans-polyprenyl)phenol 6-hydroxylase (prephenate) UbiU: SVA_0362; 2-(all-trans-polyprenyl)phenol 6-hydroxylase (prephenate) UbiV: SVA_0363.
7) 2-Methoxy-6-all-trans-polyprenyl-1,4-benzoquinol => 5-Methoxy-2-methyl-3-(all-trans-polyprenyl)benzene-1,4-diol. Reaction R09737 (SVA_0408), as in step 7 of reaction sequence 14.
8) 5-Methoxy-2-methyl-3-(all-trans-polyprenyl)benzene-1,4-diol => 3-Demethylubiquinol. 5-Methoxy-2-methyl-3-(all-trans-polyprenyl)benzene-1,4-diol + Prephenate + Acceptor <=> 3-Demethylubiquinol + Phenylpyruvate + CO2 + Reduced acceptor (R13441, EC 1.97.1.15). Catalysed by 2-(all-trans-polyprenyl)phenol 6-hydroxylase (prephenate) UbiU: SVA_0362; 2-(all-trans-polyprenyl)phenol 6-hydroxylase (prephenate) UbiV: SVA_0363.
9) 3-Demethylubiquinol => Ubiquinol. Reaction R12657 (SVA_2080), as in step 9 of reaction sequence 14.

Reaction sequence 18:
1) L-Glutamine => Carbamoyl phosphate. 2 ATP + L-Glutamine + HCO3- + H2O <=> 2 ADP + Orthophosphate + L-Glutamate + Carbamoyl phosphate (R00575, EC 6.3.5.5). Catalysed by carbamoyl-phosphate synthase large subunit: SVA_2427; carbamoyl-phosphate synthase small subunit: SVA_2428.
2) Carbamoyl phosphate => N-Carbamoyl-L-aspartate. Carbamoyl phosphate + L-Aspartate <=> Orthophosphate + N-Carbamoyl-L-aspartate (R01397, EC 2.1.3.2). Catalysed by aspartate carbamoyltransferase catalytic subunit: SVA_3503.
3) N-Carbamoyl-L-aspartate => (S)-Dihydroorotate. (S)-Dihydroorotate + H2O <=> N-Carbamoyl-L-aspartate (R01993, EC 3.5.2.3). Catalysed by dihydroorotase: SVA_2142, SVA_3504.
4) (S)-Dihydroorotate => Orotate. (S)-Dihydroorotate + Quinone <=> Orotate + Hydroquinone (R01868, EC 1.3.5.2). Catalysed by dihydroorotate dehydrogenase: SVA_2315.
5) Orotate + 5-Phospho-alpha-D-ribose 1-diphosphate => Orotidine 5'-phosphate. Orotidine 5'-phosphate + Diphosphate <=> Orotate + 5-Phospho-alpha-D-ribose 1-diphosphate (R01870, EC 2.4.2.10). Catalysed by orotate phosphoribosyltransferase: SVA_3558.
6) Orotidine 5'-phosphate => UMP. Orotidine 5'-phosphate <=> UMP + CO2 (R00965, EC 4.1.1.23). Catalysed by orotidine-5'-phosphate decarboxylase: SVA_2065.

Reaction sequence 19 (genes listed for only part of it):
1) Sulfur-carrier protein => Adenylyl-[sulfur-carrier protein]. Reaction R07459. No gene is listed for this step.
2) Adenylyl-[sulfur-carrier protein] => Thiocarboxy-[sulfur-carrier protein]. Reaction R07461. No gene is listed for this step.
3) New starting compound: L-Tyrosine => Iminoglycine. Reaction R10246. No gene is listed for this step.
4) 1-Deoxy-D-xylulose 5-phosphate + Iminoglycine + Thiocarboxy-[sulfur-carrier protein] => 2-[(2R,5Z)-2-Carboxy-4-methylthiazol-5(2H)-ylidene]ethyl phosphate. 1-Deoxy-D-xylulose 5-phosphate + Iminoglycine + Thiocarboxy-[sulfur-carrier protein] <=> 2-[(2R,5Z)-2-Carboxy-4-methylthiazol-5(2H)-ylidene]ethyl phosphate + Sulfur-carrier protein + 2 H2O (R10247, EC 2.8.1.10). Catalysed by thiazole synthase: SVA_3692.
5) 2-[(2R,5Z)-2-Carboxy-4-methylthiazol-5(2H)-ylidene]ethyl phosphate => 2-(2-Carboxy-4-methylthiazol-5-yl)ethyl phosphate. Reaction R09977. No gene is listed for this step.
6) New starting compound: Aminoimidazole ribotide => 4-Amino-2-methyl-5-(phosphooxymethyl)pyrimidine. Aminoimidazole ribotide + S-Adenosyl-L-methionine <=> 4-Amino-2-methyl-5-(phosphooxymethyl)pyrimidine + 5'-Deoxyadenosine + L-Methionine + Formate + CO (R03472, EC 4.1.99.17). Catalysed by phosphomethylpyrimidine synthase: SVA_3795.
7) 4-Amino-2-methyl-5-(phosphooxymethyl)pyrimidine => 4-Amino-5-hydroxymethyl-2-methylpyrimidine diphosphate. ATP + 4-Amino-2-methyl-5-(phosphooxymethyl)pyrimidine <=> ADP + 4-Amino-5-hydroxymethyl-2-methylpyrimidine diphosphate (R04509, EC 2.7.4.7). Catalysed by hydroxymethylpyrimidine/phosphomethylpyrimidine kinase: SVA_3865.
8) 4-Amino-5-hydroxymethyl-2-methylpyrimidine diphosphate + 2-(2-Carboxy-4-methylthiazol-5-yl)ethyl phosphate => Thiamin monophosphate. 4-Amino-5-hydroxymethyl-2-methylpyrimidine diphosphate + 2-(2-Carboxy-4-methylthiazol-5-yl)ethyl phosphate <=> Thiamin monophosphate + Diphosphate + CO2 (R10712, EC 2.5.1.3). Catalysed by thiamine-phosphate pyrophosphorylase: SVA_3866.
9) Thiamin monophosphate => Thiamin diphosphate. ATP + Thiamin monophosphate <=> ADP + Thiamin diphosphate (R00617, EC 2.7.4.16). Catalysed by thiamine-monophosphate kinase: SVA_2101.

Reaction sequence 20 (genes listed for only part of it):
1) D-Erythrose 4-phosphate <=> 4-Phospho-D-erythronate. Reaction R01825. No gene is listed for this step.
2) 4-Phospho-D-erythronate <=> 2-Oxo-3-hydroxy-4-phosphobutanoate. Reaction R04210. No gene is listed for this step.
3) 2-Oxo-3-hydroxy-4-phosphobutanoate <=> O-Phospho-4-hydroxy-L-threonine. O-Phospho-4-hydroxy-L-threonine + 2-Oxoglutarate <=> 2-Oxo-3-hydroxy-4-phosphobutanoate + L-Glutamate (R05085, EC 2.6.1.52). Catalysed by phosphoserine aminotransferase: SVA_2076.
4) O-Phospho-4-hydroxy-L-threonine => 2-Amino-3-oxo-4-phosphonooxybutyrate. O-Phospho-4-hydroxy-L-threonine + NAD+ <=> 2-Amino-3-oxo-4-phosphonooxybutyrate + NADH + H+ (R05681, EC 1.1.1.262). Catalysed by 4-hydroxythreonine-4-phosphate dehydrogenase: SVA_3609.
5) 2-Amino-3-oxo-4-phosphonooxybutyrate => 3-Amino-2-oxopropyl phosphate. 2-Amino-3-oxo-4-phosphonooxybutyrate <=> 3-Amino-2-oxopropyl phosphate + CO2 (R07406, EC 1.1.1.262). Catalysed by 4-hydroxythreonine-4-phosphate dehydrogenase: SVA_3609.
6) 3-Amino-2-oxopropyl phosphate => Pyridoxine phosphate. 3-Amino-2-oxopropyl phosphate + 1-Deoxy-D-xylulose 5-phosphate <=> Pyridoxine phosphate + Orthophosphate + 2 H2O (R05838, EC 2.6.99.2). Catalysed by pyridoxine 5-phosphate synthase: SVA_1672.
7) Pyridoxine phosphate => Pyridoxal phosphate. Pyridoxine phosphate + Oxygen <=> Hydrogen peroxide + Pyridoxal phosphate (R00278, EC 1.4.3.5). Catalysed by pyridoxamine 5'-phosphate oxidase: SVA_3781.

Reaction sequence 21 (genes listed for only part of it):
1) L-Valine <=> 3-Methyl-2-oxobutanoic acid. L-Valine + 2-Oxoglutarate <=> 3-Methyl-2-oxobutanoic acid + L-Glutamate (R01214, EC 2.6.1.42). Catalysed by branched-chain amino acid aminotransferase: SVA_3817.
2) 3-Methyl-2-oxobutanoic acid => 2-Dehydropantoate. 5,10-Methylenetetrahydrofolate + 3-Methyl-2-oxobutanoic acid + H2O <=> Tetrahydrofolate + 2-Dehydropantoate (R01226, EC 2.1.2.11). Catalysed by 3-methyl-2-oxobutanoate hydroxymethyltransferase: SVA_2128.
3) 2-Dehydropantoate => (R)-Pantoate. Reaction R02472. No gene is listed for this step.
4) New starting compound: L-Aspartate => beta-Alanine. L-Aspartate <=> beta-Alanine + CO2 (R00489, EC 4.1.1.11). Catalysed by aspartate 1-decarboxylase: SVA_2126.
5) (R)-Pantoate + beta-Alanine => Pantothenate. ATP + (R)-Pantoate + beta-Alanine <=> AMP + Diphosphate + Pantothenate (R02473, EC 6.3.2.1). Catalysed by pantoate--beta-alanine ligase: SVA_2127.

Reaction sequence 22 (genes listed for only part of it):
1) Tetrahydrofolate => 5,10-Methylenetetrahydrofolate. 5,10-Methylenetetrahydrofolate + Glycine + H2O <=> Tetrahydrofolate + L-Serine (R00945, EC 2.1.2.1). Catalysed by glycine hydroxymethyltransferase: SVA_2110.
2) 5,10-Methylenetetrahydrofolate <=> 5,10-Methenyltetrahydrofolate. 5,10-Methylenetetrahydrofolate + NADP+ <=> 5,10-Methenyltetrahydrofolate + NADPH (R01220, EC 1.5.1.5). Catalysed by methylenetetrahydrofolate dehydrogenase (NADP+) / methenyltetrahydrofolate cyclohydrolase: SVA_1299.
3) 5,10-Methenyltetrahydrofolate <=> 10-Formyltetrahydrofolate. 5,10-Methenyltetrahydrofolate + H2O <=> 10-Formyltetrahydrofolate + H+ (R01655, EC 3.5.4.9). Catalysed by methylenetetrahydrofolate dehydrogenase (NADP+) / methenyltetrahydrofolate cyclohydrolase: SVA_1299.
4) 10-Formyltetrahydrofolate => Tetrahydrofolate. Reaction R00943. No gene is listed for this step.

Further reactions:
Cobyrinate => Cob(II)yrinate a,c diamide. Cobyrinate + 2 L-Glutamine + 2 ATP + 2 H2O <=> Cob(II)yrinate a,c diamide + 2 L-Glutamate + 2 ADP + 2 Orthophosphate (R05815, EC 6.3.5.11). Catalysed by cobyrinic acid a,c-diamide synthase: SVA_1966.
Hydrogenobyrinate => Hydrogenobyrinate a,c diamide. Hydrogenobyrinate + 2 L-Glutamine + 2 ATP + 2 H2O <=> Hydrogenobyrinate a,c diamide + 2 Orthophosphate + 2 L-Glutamate + 2 ADP (R05224, EC 6.3.5.9). Catalysed by cobyrinic acid a,c-diamide synthase: SVA_1966.
Hydrogenobyrinate a,c diamide => Cob(II)yrinate a,c diamide. Hydrogenobyrinate a,c diamide + Cobalt ion + ATP + H2O <=> Cob(II)yrinate a,c diamide + Orthophosphate + ADP + H+ (R05227, EC 6.6.1.2). Catalysed by cobaltochelatase CobS: SVA_3063; cobaltochelatase CobT: SVA_3060.
Demethylmenaquinol => Menaquinol. Demethylmenaquinol + S-Adenosyl-L-methionine <=> Menaquinol + S-Adenosyl-L-homocysteine (R09736, EC 2.1.1.163). Catalysed by demethylmenaquinone methyltransferase / 2-methoxy-6-polyprenyl-1,4-benzoquinol methylase: SVA_0408.
D-Glucose 1-phosphate => UDP-glucose. UTP + D-Glucose 1-phosphate <=> Diphosphate + UDP-glucose (R00289, EC 2.7.7.9). Catalysed by UTP--glucose-1-phosphate uridylyltransferase: SVA_2038.
UDP-glucose => UDP-glucuronate. UDP-glucose + H2O + 2 NAD+ <=> UDP-glucuronate + 2 NADH + 2 H+ (R00286, EC 1.1.1.22). Catalysed by UDPglucose 6-dehydrogenase: SVA_2040.
8-Amino-7-(carboxyamino)nonanoate => Dethiobiotin. 8-Amino-7-(carboxyamino)nonanoate + ATP <=> Dethiobiotin + ADP + Orthophosphate (R12934, EC 6.3.3.3). Catalysed by dethiobiotin synthetase: SVA_0453.
Siroheme => 12,18-Didecarboxysiroheme. Siroheme <=> 12,18-Didecarboxysiroheme + 2 CO2 (R12000, EC 4.1.1.111). Catalysed by siroheme decarboxylase: SVA_0353, SVA_0354, SVA_0355, SVA_0356.
4-Amino-4-deoxychorismate => 4-Aminobenzoate. 4-Amino-4-deoxychorismate <=> 4-Aminobenzoate + Pyruvate (R05553, EC 4.1.3.38). Catalysed by 4-amino-4-deoxychorismate lyase: SVA_1874.
Phylloquinone => Phylloquinol. Phylloquinone + NADH + H+ <=> Phylloquinol + NAD+ (R03816, EC 1.6.5.2). Catalysed by NAD(P)H dehydrogenase (quinone): SVA_2496, SVA_3722.
Heme => Heme O. Heme + H2O + trans,trans-Farnesyl diphosphate <=> Heme O + Diphosphate (R07411, EC 2.5.1.141). Catalysed by heme o synthase: SVA_0247, SVA_0463.
Heme O => Heme A. Heme O + H2O + 2 Acceptor <=> Heme A + 2 Reduced acceptor (R07412, EC 1.17.99.9). Catalysed by heme a synthase: SVA_0240, SVA_0241, SVA_0462.
GTP => 7,8-Dihydroneopterin 3'-triphosphate. GTP + H2O <=> 7,8-Dihydroneopterin 3'-triphosphate + Formate (R00424, EC 3.5.4.16). Catalysed by GTP cyclohydrolase IB: SVA_2477.
7,8-Dihydroneopterin 3'-triphosphate => 6-Pyruvoyltetrahydropterin. 7,8-Dihydroneopterin 3'-triphosphate <=> 6-Pyruvoyltetrahydropterin + Triphosphate (R04286, EC 4.2.3.12). Catalysed by 6-pyruvoyltetrahydropterin/6-carboxytetrahydropterin synthase: SVA_2136.
4-Methyl-5-(2-phosphooxyethyl)thiazole + 4-Amino-5-hydroxymethyl-2-methylpyrimidine diphosphate => Thiamin monophosphate. 4-Amino-5-hydroxymethyl-2-methylpyrimidine diphosphate + 4-Methyl-5-(2-phosphooxyethyl)thiazole <=> Diphosphate + Thiamin monophosphate (R03223, EC 2.5.1.3). Catalysed by thiamine-phosphate pyrophosphorylase: SVA_3866.
Menaquinone => Menaquinol. Menaquinone + H+ + NADH <=> Menaquinol + NAD+ (R02964, EC 1.6.5.2). Catalysed by NAD(P)H dehydrogenase (quinone): SVA_2496, SVA_3722.
NAD+ => NADP+. ATP + NAD+ <=> ADP + NADP+ (R00104, EC 2.7.1.23). Catalysed by NAD+ kinase: SVA_2438.
6-Hydroxymethyl-7,8-dihydropterin diphosphate => N-[(7,8-Dihydropterin-6-yl)methyl]-4-(beta-D-ribofuranosyl)aniline 5'-phosphate. 6-Hydroxymethyl-7,8-dihydropterin diphosphate + 4-(beta-D-Ribofuranosyl)aniline 5'-phosphate <=> N-[(7,8-Dihydropterin-6-yl)methyl]-4-(beta-D-ribofuranosyl)aniline 5'-phosphate + Diphosphate (R10339, EC 2.5.1.105). Catalysed by 7,8-dihydropterin-6-yl-methyl-4-(beta-D-ribofuranosyl)aminobenzene 5'-phosphate synthase: SVA_1427.
Dihydrofolate <=> Folate. Dihydrofolate + NAD+ <=> Folate + NADH + H+ (R02235, EC 1.5.1.3). Catalysed by dihydrofolate reductase: SVA_1293.
Folate => Tetrahydrofolate. Tetrahydrofolate + 2 NAD+ <=> Folate + 2 NADH + 2 H+ (R00937, EC 1.5.1.3). Catalysed by dihydrofolate reductase: SVA_1293.
Tetrahydrofolate <=> THF-L-glutamate. ATP + Tetrahydrofolate + L-Glutamate <=> ADP + Orthophosphate + THF-L-glutamate (R00942, EC 6.3.2.17). Catalysed by dihydrofolate synthase / folylpolyglutamate synthase: SVA_0722.
Folate => Tetrahydrofolate. Tetrahydrofolate + 2 NADP+ <=> Folate + 2 NADPH + 2 H+ (R00940, EC 1.5.1.3). Catalysed by dihydrofolate reductase: SVA_1293.
Dihydrofolate <=> Folate. Dihydrofolate + NADP+ <=> Folate + NADPH + H+ (R02236, EC 1.5.1.3). Catalysed by dihydrofolate reductase: SVA_1293.
UDP-glucuronate <=> UDP-D-galacturonate (R01385, EC 5.1.3.6). Catalysed by UDP-glucuronate 4-epimerase: SVA_2060.
4-Amino-5-hydroxymethyl-2-methylpyrimidine => 4-Amino-2-methyl-5-(phosphooxymethyl)pyrimidine. ATP + 4-Amino-5-hydroxymethyl-2-methylpyrimidine <=> ADP + 4-Amino-2-methyl-5-(phosphooxymethyl)pyrimidine (R03471, EC 2.7.1.49). Catalysed by hydroxymethylpyrimidine/phosphomethylpyrimidine kinase: SVA_3865.
Enzyme N6-(dihydrolipoyl)lysine <=> Enzyme N6-(lipoyl)lysine. Enzyme N6-(dihydrolipoyl)lysine + NAD+ <=> Enzyme N6-(lipoyl)lysine + NADH + H+ (R07618, EC 1.8.1.4). Catalysed by dihydrolipoyl dehydrogenase: SVA_0034, SVA_2879.
L-Methionine => S-Adenosyl-L-methionine. Orthophosphate + Diphosphate + S-Adenosyl-L-methionine <=> ATP + L-Methionine + H2O (R00177, EC 2.5.1.6). Catalysed by S-adenosylmethionine synthetase: SVA_0009.
Nicotinate => Nicotinate D-ribonucleotide. Nicotinate D-ribonucleotide + Diphosphate + ADP + Orthophosphate <=> Nicotinate + 5-Phospho-alpha-D-ribose 1-diphosphate + ATP + H2O + H+ (R01724, EC 6.3.4.21). Catalysed by nicotinate phosphoribosyltransferase: SVA_2981.
Cob(I)alamin => Cobamide coenzyme. ATP + Cob(I)alamin <=> Triphosphate + Cobamide coenzyme (R01492, EC 2.5.1.17). Catalysed by cob(I)alamin adenosyltransferase: SVA_1149.
Biopterin => Tetrahydrobiopterin. Tetrahydrobiopterin + 2 NADP+ <=> Biopterin + 2 NADPH + 2 H+ (R01812, EC 1.5.1.33). Catalysed by pteridine reductase: SVA_0160.
L-Cysteine => [Enzyme]-S-sulfanylcysteine. [Enzyme]-cysteine + L-Cysteine <=> [Enzyme]-S-sulfanylcysteine + L-Alanine (R07460, EC 2.8.1.7). Catalysed by cysteine desulfurase: SVA_2731.
Octanoic acid => [Lipoyl-carrier protein E2]-N6-octanoyl-L-lysine. ATP + Octanoic acid + Lipoyl-carrier protein E2 <=> [Lipoyl-carrier protein E2]-N6-octanoyl-L-lysine + AMP + Diphosphate (R12429, EC 6.3.1.20). Catalysed by lipoate---protein ligase: SVA_0364, SVA_2993.
Biopterin => 7,8-Dihydrobiopterin. 7,8-Dihydrobiopterin + NADP+ <=> Biopterin + NADPH + H+ (R12644, EC 1.5.1.33). Catalysed by pteridine reductase: SVA_0160.
7,8-Dihydrobiopterin => Tetrahydrobiopterin. Tetrahydrobiopterin + NADP+ <=> 7,8-Dihydrobiopterin + NADPH + H+ (R11765, EC 1.5.1.3, 1.5.1.33). Catalysed by dihydrofolate reductase: SVA_1293; pteridine reductase: SVA_0160.
THF-polyglutamate <=> THF-polyglutamate. ATP + THF-polyglutamate(n) + L-Glutamate <=> ADP + Orthophosphate + THF-polyglutamate(n+1) (R04241, EC 6.3.2.17). Catalysed by dihydrofolate synthase / folylpolyglutamate synthase: SVA_0722.

Other genes on the map:
SVA_0365: 2-(all-trans-polyprenyl)phenol 6-hydroxylase (prephenate) accessory factor UbiT [K24843]

This pathway is Biosynthesis of cofactors - Sulfurifustis variabilis.
KEGG pathway sva01240

Modules complete in this genome:
Tetrahydrofolate biosynthesis, GTP => THF (M00126)
Adenine ribonucleotide biosynthesis, IMP => ADP,ATP (M00049)
Pyrimidine ribonucleotide biosynthesis, UMP => UDP/UTP,CDP/CTP (M00052)
NAD biosynthesis, aspartate => quinolinate => NAD (M00115)
Glutathione biosynthesis, glutamate => glutathione (M00118)
Coenzyme A biosynthesis, pantothenate => CoA (M00120)
Heme biosynthesis, plants and bacteria, glutamate => heme (M00121)
Cobalamin biosynthesis, cobyrinate a,c-diamide => cobalamin (M00122)
Biotin biosynthesis, pimeloyl-ACP/CoA => biotin (M00123)
Pimeloyl-ACP biosynthesis, BioC-BioH pathway, malonyl-ACP => pimeloyl-ACP (M00572)
Siroheme biosynthesis, glutamyl-tRNA => siroheme (M00846)
Lipoic acid biosynthesis, plants and bacteria, octanoyl-ACP => dihydrolipoyl-E2/H (M00881)
Molybdenum cofactor biosynthesis, GTP => molybdenum cofactor (M00880)
